Fatty acid elongation in Lachnospiraceae bacterium RM5
Subsystem of 1200721.0 (lanl/friendlyNets), a genome-scale metabolic model of Lachnospiraceae bacterium RM5. It holds 6 reactions and 1 gene.
The model file names no subsystems; reactions are grouped by the subsystem or pathway that their identifiers have in BiGG, VMH, KEGG or MetaCyc, so a group may be only a fragment of its pathway.

- Hexanoyl-CoA + Acetyl-CoA <=> 3-Oxooctanoyl-CoA + CoA in the cytosol. Hexanoyl-CoA:acetyl-CoA C-acyltransferase (EC 2.3.1.16), encoded by SEQ06893.1.
- Octanoyl-CoA + Acetyl-CoA <=> 3-Oxodecanoyl-CoA + CoA in the cytosol. Octanoyl-CoA:acetyl-CoA C-acyltransferase (EC 2.3.1.16), encoded by SEQ06893.1 or SEQ06893.1.
- Myristoyl-CoA + Acetyl-CoA <=> 3-Oxopalmitoyl-CoA + CoA in the cytosol. myristoyl-CoA:acetylCoA C-myristoyltransferase (EC 2.3.1.155, 2.3.1.16), encoded by SEQ06893.1.
- Decanoyl-CoA + Acetyl-CoA <=> 3-Oxododecanoyl-CoA + CoA in the cytosol. Decanoyl-CoA:acetyl-CoA C-acyltransferase (EC 2.3.1.16), encoded by SEQ06893.1 or SEQ06893.1.
- Butyryl-CoA + Acetyl-CoA <=> 3-Oxohexanoyl-CoA + CoA in the cytosol. butanoyl-CoA:acetyl-CoA C-butanoyltransferase (EC 2.3.1.16, 2.3.1.9), encoded by SEQ06893.1 or SEQ06893.1.
- Lauroyl-CoA + Acetyl-CoA <=> 3-Oxotetradecanoyl-CoA + CoA in the cytosol. Lauroyl-CoA:acetyl-CoA C-acyltransferase (EC 2.3.1.16), encoded by SEQ06893.1 or SEQ06893.1.